Pathway: Microbial metabolism in diverse environments - Selenomonas sp. oral taxon 136
KEGG pathway selo01120
Organism: Selenomonas sp. oral taxon 136 (Prokaryotes > Bacteria > other Bacillota > Selenomonas)
The steps and any description are KEGG's general ones. This genome's genes are matched to them by orthology.
Class: Pathway map

## Dissimilatory nitrate reduction, nitrate => ammonia (module M00530, complete in this genome)
Step 1: Nitrate <=> Nitrite. Nitrite + Acceptor + H2O <=> Nitrate + Reduced acceptor (R00798, EC 1.7.99.-). Catalysed by nitrate reductase / nitrite oxidoreductase, alpha subunit: narZ (AXE86_04570); nitrate reductase / nitrite oxidoreductase, beta subunit: narH (AXE86_04565); nitrate reductase gamma subunit: AXE86_04555. Alternatively: Nitrate + Hydroquinone <=> Nitrite + Quinone + H2O (R09497, EC 1.7.5.1). Catalysed by nitrate reductase / nitrite oxidoreductase, alpha subunit: narZ; nitrate reductase / nitrite oxidoreductase, beta subunit: narH; nitrate reductase gamma subunit: AXE86_04555.
Step 2: Nitrite <=> Ammonia. Ammonia + 2 H2O + 6 Ferricytochrome c <=> Nitrite + 6 Ferrocytochrome c + 6 H+ (R05712, EC 1.7.2.2). Catalysed by nitrite reductase (cytochrome c-552): AXE86_01130; cytochrome c nitrite reductase small subunit: AXE86_01135.

## Reductive pentose phosphate cycle (Calvin cycle) (module M00165, partly present)
Step 1: CO2 + D-Ribulose 1,5-bisphosphate <=> 3-Phospho-D-glycerate. Reaction R00024. No gene is listed for this step.
Step 2: 3-Phospho-D-glycerate <=> 3-Phospho-D-glyceroyl phosphate. ATP + 3-Phospho-D-glycerate <=> ADP + 3-Phospho-D-glyceroyl phosphate (R01512, EC 2.7.2.3). Catalysed by phosphoglycerate kinase: pgk (AXE86_08990).
Step 3: 3-Phospho-D-glyceroyl phosphate <=> D-Glyceraldehyde 3-phosphate. D-Glyceraldehyde 3-phosphate + Orthophosphate + NAD+ <=> 3-Phospho-D-glyceroyl phosphate + NADH + H+ (R01061, EC 1.2.1.12). Catalysed by glyceraldehyde 3-phosphate dehydrogenase (phosphorylating): AXE86_08985.
Step 4: D-Glyceraldehyde 3-phosphate <=> Glycerone phosphate (R01015, EC 5.3.1.1). Catalysed by triosephosphate isomerase (TIM): tpiA (AXE86_08995).
Step 5: D-Glyceraldehyde 3-phosphate + Glycerone phosphate <=> D-Fructose 1,6-bisphosphate. D-Fructose 1,6-bisphosphate <=> Glycerone phosphate + D-Glyceraldehyde 3-phosphate (R01068, EC 4.1.2.13). Catalysed by fructose-bisphosphate aldolase, class I: AXE86_06640, AXE86_06775; fructose-bisphosphate aldolase, class II: AXE86_11430.
Step 6: D-Fructose 1,6-bisphosphate <=> D-Fructose 6-phosphate. D-Fructose 1,6-bisphosphate + H2O <=> D-Fructose 6-phosphate + Orthophosphate (R00762, EC 3.1.3.11). Catalysed by fructose-1,6-bisphosphatase III: AXE86_02365.
Step 7: D-Fructose 6-phosphate + D-Glyceraldehyde 3-phosphate <=> D-Erythrose 4-phosphate + D-Xylulose 5-phosphate (R01067, EC 2.2.1.1). Catalysed by transketolase: AXE86_08915, AXE86_11445, AXE86_11450.
Step 8: D-Erythrose 4-phosphate + Glycerone phosphate <=> Sedoheptulose 1,7-bisphosphate. Sedoheptulose 1,7-bisphosphate <=> Glycerone phosphate + D-Erythrose 4-phosphate (R01829, EC 4.1.2.13). Catalysed by fructose-bisphosphate aldolase, class I: AXE86_06640, AXE86_06775; fructose-bisphosphate aldolase, class II: AXE86_11430.
Step 9: From the product of step 7: D-Erythrose 4-phosphate + D-Fructose 6-phosphate <=> Sedoheptulose 7-phosphate + D-Glyceraldehyde 3-phosphate. Reaction R08575. No gene is listed for this step.
Step 10: From the product of step 8: Sedoheptulose 1,7-bisphosphate <=> Sedoheptulose 7-phosphate. Reaction R01845. No gene is listed for this step.
Step 11: Sedoheptulose 7-phosphate + D-Glyceraldehyde 3-phosphate <=> D-Ribose 5-phosphate + D-Xylulose 5-phosphate (R01641, EC 2.2.1.1). Catalysed by transketolase: AXE86_08915, AXE86_11445, AXE86_11450.
Step 12: D-Ribose 5-phosphate <=> D-Ribulose 5-phosphate (R01056, EC 5.3.1.6). Catalysed by ribose 5-phosphate isomerase B: AXE86_02115, AXE86_02695.
Step 13: From the product of step 11: D-Xylulose 5-phosphate <=> D-Ribulose 5-phosphate. D-Ribulose 5-phosphate <=> D-Xylulose 5-phosphate (R01529, EC 5.1.3.1). Catalysed by ribulose-phosphate 3-epimerase: AXE86_01450, AXE86_02690.
Step 14: D-Ribulose 5-phosphate <=> D-Ribulose 1,5-bisphosphate. Reaction R01523. No gene is listed for this step.

## Pentose phosphate pathway (Pentose phosphate cycle) (module M00004, partly present)
Step 1: beta-D-Glucose 6-phosphate <=> D-Glucono-1,5-lactone 6-phosphate. Reaction R02736 or R10907. No gene is listed for this step.
Step 2: D-Glucono-1,5-lactone 6-phosphate <=> 6-Phospho-D-gluconate. Reaction R02035. No gene is listed for this step.
Step 3: 6-Phospho-D-gluconate <=> D-Ribulose 5-phosphate. 6-Phospho-D-gluconate + NADP+ <=> D-Ribulose 5-phosphate + CO2 + NADPH + H+ (R01528, EC 1.1.1.44). Catalysed by 6-phosphogluconate dehydrogenase: AXE86_02340, AXE86_07055. Alternatively: 6-Phospho-D-gluconate + NAD+ <=> D-Ribulose 5-phosphate + CO2 + NADH + H+ (R10221, EC 1.1.1.343). Catalysed by 6-phosphogluconate dehydrogenase: AXE86_02340, AXE86_07055.
Step 4: D-Ribulose 5-phosphate <=> D-Xylulose 5-phosphate. Reaction R01529 (AXE86_01450, AXE86_02690), as in step 13 of module M00165.
Step 5: From the product of step 3: D-Ribulose 5-phosphate <=> D-Ribose 5-phosphate. Reaction R01056 (AXE86_02115, AXE86_02695), as in step 12 of module M00165.
Step 6: D-Ribose 5-phosphate + D-Xylulose 5-phosphate <=> Sedoheptulose 7-phosphate + D-Glyceraldehyde 3-phosphate. Reaction R01641 (AXE86_08915, AXE86_11445, AXE86_11450), as in step 11 of module M00165.
Step 7: Sedoheptulose 7-phosphate + D-Glyceraldehyde 3-phosphate <=> D-Erythrose 4-phosphate + D-Fructose 6-phosphate. Reaction R08575. No gene is listed for this step.
Step 8: D-Erythrose 4-phosphate + D-Xylulose 5-phosphate <=> D-Fructose 6-phosphate + D-Glyceraldehyde 3-phosphate. Reaction R01067 (AXE86_08915, AXE86_11445, AXE86_11450), as in step 7 of module M00165.
Step 9: D-Fructose 6-phosphate <=> alpha-D-Glucose 6-phosphate. alpha-D-Glucose 6-phosphate <=> D-Fructose 6-phosphate (R13199, EC 5.3.1.9). Catalysed by glucose-6-phosphate isomerase: AXE86_09180.
Step 10: alpha-D-Glucose 6-phosphate <=> beta-D-Glucose 6-phosphate (R02739, EC 5.3.1.9). Catalysed by glucose-6-phosphate isomerase: AXE86_09180.

## Formaldehyde assimilation, serine pathway (module M00346, partly present)
Step 1: Glycine <=> L-Serine. 5,10-Methylenetetrahydrofolate + Glycine + H2O <=> Tetrahydrofolate + L-Serine (R00945, EC 2.1.2.1). Catalysed by glycine hydroxymethyltransferase: AXE86_02110, AXE86_06355.
Step 2: L-Serine <=> Hydroxypyruvate. Reaction R00588. No gene is listed for this step.
Step 3: Hydroxypyruvate <=> D-Glycerate. D-Glycerate + NAD+ <=> Hydroxypyruvate + NADH + H+ (R01388, EC 1.1.1.29). Catalysed by glycerate dehydrogenase: AXE86_06400.
Step 4: D-Glycerate <=> 2-Phospho-D-glycerate. D-Glycerate + ATP <=> 2-Phospho-D-glycerate + ADP (R08572, EC 2.7.1.165). Catalysed by glycerate 2-kinase: AXE86_06405.
Step 5: 2-Phospho-D-glycerate <=> Phosphoenolpyruvate. 2-Phospho-D-glycerate <=> Phosphoenolpyruvate + H2O (R00658, EC 4.2.1.11). Catalysed by enolase 1/2/3: eno (AXE86_09210).
Step 6: Phosphoenolpyruvate <=> Oxaloacetate. Reaction R00345. No gene is listed for this step.
Step 7: Oxaloacetate <=> (S)-Malate. (S)-Malate + NAD+ <=> Oxaloacetate + NADH + H+ (R00342, EC 1.1.1.37). Catalysed by malate dehydrogenase: AXE86_00130.
Step 8: (S)-Malate <=> L-Malyl-CoA. Reaction R01256. No gene is listed for this step.
Step 9: L-Malyl-CoA <=> Glyoxylate. Reaction R00473. No gene is listed for this step.
Step 10: Glyoxylate <=> Glycine. Reaction R00588. No gene is listed for this step.

## Incomplete reductive citrate cycle, acetyl-CoA => oxoglutarate (module M00620, partly present)
Step 1: Acetyl-CoA <=> Pyruvate. 2 Reduced ferredoxin + Acetyl-CoA + CO2 + 2 H+ <=> 2 Oxidized ferredoxin + Pyruvate + CoA (R01196, EC 1.2.7.1, 1.2.7.11). Catalysed by 2-oxoglutarate/2-oxoacid ferredoxin oxidoreductase subunit alpha: AXE86_04755; 2-oxoglutarate/2-oxoacid ferredoxin oxidoreductase subunit beta: AXE86_04760; pyruvate-ferredoxin/flavodoxin oxidoreductase: AXE86_09895.
Step 2: Pyruvate <=> Oxaloacetate. Reaction R00344. No gene is listed for this step.
Step 3: Oxaloacetate <=> (S)-Malate. Reaction R00342 (AXE86_00130), as in step 7 of module M00346.
Step 4: (S)-Malate <=> Fumarate. (S)-Malate <=> Fumarate + H2O (R01082, EC 4.2.1.2). Catalysed by fumarate hydratase subunit alpha: AXE86_09475; fumarate hydratase subunit beta: AXE86_09480; fumarate hydratase, class II: AXE86_08735.
Step 5: Fumarate <=> Succinate. Reaction R10660. No gene is listed for this step.
Step 6: Succinate <=> Succinyl-CoA. ATP + Succinate + CoA <=> ADP + Orthophosphate + Succinyl-CoA (R00405, EC 6.2.1.5). Catalysed by succinyl-CoA synthetase alpha subunit: AXE86_06785; succinyl-CoA synthetase beta subunit: sucC (AXE86_06790).
Step 7: Succinyl-CoA <=> 2-Oxoglutarate. 2 Reduced ferredoxin + Succinyl-CoA + CO2 + 2 H+ <=> 2 Oxidized ferredoxin + 2-Oxoglutarate + CoA (R01197, EC 1.2.7.11, 1.2.7.3). Catalysed by 2-oxoglutarate/2-oxoacid ferredoxin oxidoreductase subunit alpha: AXE86_04755; 2-oxoglutarate/2-oxoacid ferredoxin oxidoreductase subunit beta: AXE86_04760; 2-oxoglutarate ferredoxin oxidoreductase subunit delta: AXE86_04750; 2-oxoglutarate ferredoxin oxidoreductase subunit gamma: AXE86_04765.

## Semi-phosphorylative Entner-Doudoroff pathway, gluconate => glycerate-3P (module M00308, partly present)
Step 1: D-Gluconic acid <=> 2-Dehydro-3-deoxy-D-gluconate. Reaction R01538. No gene is listed for this step.
Step 2: 2-Dehydro-3-deoxy-D-gluconate <=> 2-Dehydro-3-deoxy-6-phospho-D-gluconate. ATP + 2-Dehydro-3-deoxy-D-gluconate <=> ADP + 2-Dehydro-3-deoxy-6-phospho-D-gluconate (R01541, EC 2.7.1.45). Catalysed by 2-dehydro-3-deoxygluconokinase: AXE86_05815.
Step 3: 2-Dehydro-3-deoxy-6-phospho-D-gluconate <=> D-Glyceraldehyde 3-phosphate + Pyruvate (R05605, EC 4.1.2.14). Catalysed by 2-dehydro-3-deoxyphosphogluconate aldolase / (4S)-4-hydroxy-2-oxoglutarate aldolase: AXE86_05810.
Step 4: D-Glyceraldehyde 3-phosphate <=> 3-Phospho-D-glyceroyl phosphate. Reaction R01061 (AXE86_08985), as in step 3 of module M00165.
Step 5: 3-Phospho-D-glyceroyl phosphate <=> 3-Phospho-D-glycerate. Reaction R01512 (pgk), as in step 2 of module M00165.

## Further reactions
  (S)-Methylmalonyl-CoA <=> (R)-Methylmalonyl-CoA. (R)-Methylmalonyl-CoA <=> (S)-Methylmalonyl-CoA (R02765, EC 5.1.99.1). Catalysed by methylmalonyl-CoA/ethylmalonyl-CoA epimerase: AXE86_07785.
  (R)-Methylmalonyl-CoA <=> Succinyl-CoA (R00833, EC 5.4.99.2). Catalysed by methylmalonyl-CoA mutase: AXE86_07475, AXE86_07480; methylmalonyl-CoA mutase, N-terminal domain: AXE86_07770; methylmalonyl-CoA mutase, C-terminal domain: AXE86_07775.
  Succinate <=> Fumarate. Quinone + Succinate <=> Hydroquinone + Fumarate (R02164, EC 1.3.5.1). Catalysed by succinate dehydrogenase flavoprotein subunit: sdhA (AXE86_09490); succinate dehydrogenase iron-sulfur subunit: AXE86_07360, sdhB (AXE86_09495); succinate dehydrogenase cytochrome b subunit: AXE86_07355, AXE86_09485.
  Acetyl-CoA <=> Pyruvate. Pyruvate + CoA + Oxidized flavodoxin <=> Acetyl-CoA + CO2 + Reduced flavodoxin (R10866, EC 1.2.8.1). Catalysed by pyruvate-ferredoxin/flavodoxin oxidoreductase: AXE86_09895.
  (2S)-Ethylmalonyl-CoA <=> (2R)-Ethylmalonyl-CoA (R09979, EC 5.1.99.1). Catalysed by methylmalonyl-CoA/ethylmalonyl-CoA epimerase: AXE86_07785.
  2-Oxoglutarate <=> L-Glutamate. L-Glutamate + NADP+ + H2O <=> 2-Oxoglutarate + Ammonia + NADPH + H+ (R00248, EC 1.4.1.13, 1.4.1.4). Catalysed by glutamate dehydrogenase (NADP+): AXE86_11000; glutamate synthase (NADPH) small chain: AXE86_01020.
  L-Lysine <=> D-Lysine (R00460, EC 5.1.1.10). Catalysed by amino-acid racemase: AXE86_10760.
  Phenylacetic acid <=> Phenylacetyl-CoA. ATP + Phenylacetic acid + CoA <=> AMP + Diphosphate + Phenylacetyl-CoA (R02539, EC 6.2.1.30). Catalysed by phenylacetate-CoA ligase: AXE86_10410.
  2-(1,2-Epoxy-1,2-dihydrophenyl)acetyl-CoA <=> 2-Oxepin-2(3H)-ylideneacetyl-CoA (R09837, EC 5.3.3.18). Catalysed by 2-(1,2-epoxy-1,2-dihydrophenyl)acetyl-CoA isomerase: AXE86_09890.
  3-Oxo-5,6-dehydrosuberyl-CoA <=> 5-Carboxy-2-pentenoyl-CoA. 3-Oxo-5,6-dehydrosuberyl-CoA + CoA <=> 5-Carboxy-2-pentenoyl-CoA + Acetyl-CoA (R09839, EC 2.3.1.223). Catalysed by 2-(1,2-epoxy-1,2-dihydrophenyl)acetyl-CoA isomerase: AXE86_09890.
  Formate + Tetrahydrofolate <=> 10-Formyltetrahydrofolate. Tetrahydrofolate + Formate + ATP <=> ADP + Orthophosphate + 10-Formyltetrahydrofolate (R00943, EC 6.3.4.3). Catalysed by formate--tetrahydrofolate ligase: AXE86_07735.
  10-Formyltetrahydrofolate <=> 5,10-Methenyltetrahydrofolate. 5,10-Methenyltetrahydrofolate + H2O <=> 10-Formyltetrahydrofolate + H+ (R01655, EC 3.5.4.9). Catalysed by methylenetetrahydrofolate dehydrogenase (NADP+) / methenyltetrahydrofolate cyclohydrolase: AXE86_07730.
  5,10-Methenyltetrahydrofolate <=> 5,10-Methylenetetrahydrofolate. 5,10-Methylenetetrahydrofolate + NADP+ <=> 5,10-Methenyltetrahydrofolate + NADPH (R01220, EC 1.5.1.5). Catalysed by methylenetetrahydrofolate dehydrogenase (NADP+) / methenyltetrahydrofolate cyclohydrolase: AXE86_07730.
  5,10-Methylenetetrahydrofolate <=> 5-Methyltetrahydrofolate. 5-Methyltetrahydrofolate + NAD+ <=> 5,10-Methylenetetrahydrofolate + NADH + H+ (R07168, EC 1.5.1.54). Catalysed by methionine synthase / methylenetetrahydrofolate reductase (NADH): AXE86_09525.
  (2R)-3-Sulfolactate <=> 3-Sulfopyruvate. (2R)-3-Sulfolactate + NAD+ <=> 3-Sulfopyruvate + NADH + H+ (R07136, EC 1.1.1.37). Catalysed by malate dehydrogenase: AXE86_00130.
  L-Aspartate <=> 4-Phospho-L-aspartate. ATP + L-Aspartate <=> ADP + 4-Phospho-L-aspartate (R00480, EC 2.7.2.4). Catalysed by aspartate kinase: AXE86_10630.
  4-Phospho-L-aspartate <=> L-Aspartate 4-semialdehyde. L-Aspartate 4-semialdehyde + Orthophosphate + NADP+ <=> 4-Phospho-L-aspartate + NADPH + H+ (R02291, EC 1.2.1.11). Catalysed by aspartate-semialdehyde dehydrogenase: AXE86_02795.
  L-Ribulose 5-phosphate <=> D-Xylulose 5-phosphate (R05850, EC 5.1.3.4). Catalysed by L-ribulose-5-phosphate 4-epimerase: AXE86_06295.
  D-Fructose 6-phosphate <=> D-Fructose 1,6-bisphosphate. ATP + D-Fructose 6-phosphate <=> ADP + D-Fructose 1,6-bisphosphate (R00756, EC 2.7.1.11). Catalysed by 6-phosphofructokinase 1: AXE86_03915, AXE86_05400; ATP-dependent phosphofructokinase / diphosphate-dependent phosphofructokinase: AXE86_02220.
  Oxaloacetate <=> Phosphoenolpyruvate. ATP + Oxaloacetate <=> ADP + Phosphoenolpyruvate + CO2 (R00341, EC 4.1.1.49). Catalysed by phosphoenolpyruvate carboxykinase (ATP): AXE86_02810.
  Acetylene <=> Ethylene. Acetylene + Reduced ferredoxin + 2 H+ + ATP + H2O <=> Ethylene + Oxidized ferredoxin + ADP + Orthophosphate (R05496, EC 1.18.6.1). Catalysed by nitrogenase molybdenum-iron protein alpha chain: AXE86_01940; nitrogenase iron protein NifH: AXE86_01945.
  Glycolate <=> Glyoxylate. Glycolate + NAD+ <=> Glyoxylate + NADH + H+ (R00717, EC 1.1.1.29). Catalysed by glycerate dehydrogenase: AXE86_06400.
  Succinate <=> Succinyl-CoA. Succinyl-CoA + Acetate <=> Acetyl-CoA + Succinate (R10343, EC 2.8.3.18). Catalysed by succinyl-CoA:acetate CoA-transferase: AXE86_07765.
  Pyruvate <=> Phosphoenolpyruvate. ATP + Pyruvate <=> ADP + Phosphoenolpyruvate (R00200, EC 2.7.1.40). Catalysed by pyruvate kinase: AXE86_04260.
  3-Phosphonopyruvate <=> Phosphonoacetaldehyde. 3-Phosphonopyruvate <=> Phosphonoacetaldehyde + CO2 (R04053, EC 4.1.1.82). Catalysed by phosphonopyruvate decarboxylase: AXE86_05285.
  Pyruvate <=> Acetyl-CoA. Acetyl-CoA + Formate <=> CoA + Pyruvate (R00212, EC 2.3.1.54). Catalysed by formate C-acetyltransferase: AXE86_07460.
  L-Glutamate <=> L-Glutamine. 2 L-Glutamate + NADP+ <=> L-Glutamine + 2-Oxoglutarate + NADPH + H+ (R00114, EC 1.4.1.13). Catalysed by glutamate synthase (NADPH) small chain: AXE86_01020.
  L-Glutamate <=> L-Glutamyl-tRNA(Glu). tRNA(Glu) + L-Glutamate + ATP <=> L-Glutamyl-tRNA(Glu) + Diphosphate + AMP (R05578, EC 6.1.1.17). Catalysed by glutamyl-tRNA synthetase: AXE86_08115.
  L-Glutamyl-tRNA(Glu) <=> (S)-4-Amino-5-oxopentanoate. L-Glutamyl-tRNA(Glu) + NADPH + H+ <=> (S)-4-Amino-5-oxopentanoate + tRNA(Glu) + NADP+ (R04109, EC 1.2.1.70). Catalysed by glutamyl-tRNA reductase: AXE86_00110.
  (S)-4-Amino-5-oxopentanoate <=> 5-Aminolevulinate. 5-Aminolevulinate <=> (S)-4-Amino-5-oxopentanoate (R02272, EC 5.4.3.8). Catalysed by glutamate-1-semialdehyde 2,1-aminomutase: AXE86_00090.
  5-Aminolevulinate <=> Porphobilinogen. 2 5-Aminolevulinate <=> Porphobilinogen + 2 H2O (R00036, EC 4.2.1.24). Catalysed by porphobilinogen synthase: AXE86_00095.
  Porphobilinogen <=> Hydroxymethylbilane. 4 Porphobilinogen + H2O <=> Hydroxymethylbilane + 4 Ammonia (R00084, EC 2.5.1.61). Catalysed by hydroxymethylbilane synthase: AXE86_00105.
  Hydroxymethylbilane <=> Uroporphyrinogen III. Hydroxymethylbilane <=> Uroporphyrinogen III + H2O (R03165, EC 4.2.1.75). Catalysed by uroporphyrinogen III methyltransferase / synthase: AXE86_00100.
  Uroporphyrinogen III <=> Precorrin 2. 2 S-Adenosyl-L-methionine + Uroporphyrinogen III <=> 2 S-Adenosyl-L-homocysteine + Precorrin 2 (R03194, EC 2.1.1.107). Catalysed by uroporphyrinogen III methyltransferase / synthase: AXE86_00100.
  3-Phospho-D-glycerate <=> 3-Phosphonooxypyruvate. 3-Phospho-D-glycerate + NAD+ <=> 3-Phosphonooxypyruvate + NADH + H+ (R01513, EC 1.1.1.95). Catalysed by D-3-phosphoglycerate dehydrogenase / 2-oxoglutarate reductase: AXE86_02905, AXE86_07075, AXE86_09050, AXE86_09075.
  D-Fructose 6-phosphate <=> D-Fructose 1,6-bisphosphate. Diphosphate + D-Fructose 6-phosphate <=> Orthophosphate + D-Fructose 1,6-bisphosphate (R00764, EC 2.7.1.90). Catalysed by ATP-dependent phosphofructokinase / diphosphate-dependent phosphofructokinase: AXE86_02220.
  D-Ribose 5-phosphate <=> 5-Phospho-alpha-D-ribose 1-diphosphate. ATP + D-Ribose 5-phosphate <=> AMP + 5-Phospho-alpha-D-ribose 1-diphosphate (R01049, EC 2.7.6.1). Catalysed by ribose-phosphate pyrophosphokinase: AXE86_10490.
  Glutaconyl-1-CoA <=> Crotonoyl-CoA. Glutaconyl-1-CoA <=> Crotonoyl-CoA + CO2 (R03028, EC 1.3.8.6, 7.2.4.5). Catalysed by carboxybiotin decarboxylase: AXE86_04440; glutaconyl-CoA/methylmalonyl-CoA decarboxylase subunit gamma: AXE86_07795; glutaconyl-CoA/methylmalonyl-CoA decarboxylase subunit delta: AXE86_04445.
  L-Serine <=> O-Acetyl-L-serine. L-Serine + Acetyl-CoA <=> O-Acetyl-L-serine + CoA (R00586, EC 2.3.1.30). Catalysed by serine O-acetyltransferase: AXE86_10525.
  Hydrogen sulfide + O-Acetyl-L-serine <=> Acetate + L-Cysteine. O-Acetyl-L-serine + Hydrogen sulfide <=> L-Cysteine + Acetate (R00897, EC 2.5.1.47). Catalysed by cysteine synthase: AXE86_03725.
  L-Serine <=> 5,10-Methylenetetrahydromethanopterin. L-Serine + 5,6,7,8-Tetrahydromethanopterin <=> 5,10-Methylenetetrahydromethanopterin + Glycine + H2O (R09099, EC 2.1.2.1). Catalysed by glycine hydroxymethyltransferase: AXE86_02110, AXE86_06355.
  2-Phospho-D-glycerate <=> 3-Phospho-D-glycerate (R01518, EC 5.4.2.12). Catalysed by 2,3-bisphosphoglycerate-independent phosphoglycerate mutase: AXE86_09000.
  alpha-D-Glucose 6-phosphate <=> beta-D-Fructose 6-phosphate (R02740, EC 5.3.1.9). Catalysed by glucose-6-phosphate isomerase: AXE86_09180.
  4-Hydroxybenzoate <=> Phenol. 4-Hydroxybenzoate <=> Phenol + CO2 (R01238, EC 4.1.1.61). Catalysed by flavin prenyltransferase: AXE86_03640.
  Formate <=> CO2. Formate + NAD+ <=> H+ + CO2 + NADH (R00519, EC 1.17.1.9). Catalysed by formate dehydrogenase major subunit: AXE86_03750; formate dehydrogenase iron-sulfur subunit: AXE86_03740; formate dehydrogenase subunit gamma: AXE86_03735.
  D-Gluconic acid <=> 6-Phospho-D-gluconate. ATP + D-Gluconic acid <=> ADP + 6-Phospho-D-gluconate (R01737, EC 2.7.1.12). Catalysed by gluconokinase: AXE86_07050.
  L-Aspartate 4-semialdehyde <=> (2S,4S)-4-Hydroxy-2,3,4,5-tetrahydrodipicolinate. L-Aspartate 4-semialdehyde + Pyruvate <=> (2S,4S)-4-Hydroxy-2,3,4,5-tetrahydrodipicolinate + H2O (R10147, EC 4.3.3.7). Catalysed by 4-hydroxy-tetrahydrodipicolinate synthase: AXE86_02010.
  Ammonia <=> L-Glutamine. ATP + L-Glutamate + Ammonia <=> ADP + Orthophosphate + L-Glutamine (R00253, EC 6.3.1.2). Catalysed by glutamine synthetase: AXE86_01245.
  3'-Phosphoadenylyl sulfate <=> Adenylyl sulfate. 3'-Phosphoadenylyl sulfate + H2O <=> Adenylyl sulfate + Orthophosphate (R00508, EC 3.1.3.7). Catalysed by bifunctional oligoribonuclease and PAP phosphatase NrnA: AXE86_02025.
  O-Succinyl-L-homoserine + Hydrogen sulfide <=> L-Homocysteine + Succinate (R01288, EC 2.5.1.48). Catalysed by cystathionine gamma-synthase: AXE86_03715.
  Nitrogen <=> Ammonia. 16 ATP + Nitrogen + 8 Reduced ferredoxin + 8 H+ + 16 H2O <=> 16 Orthophosphate + 16 ADP + 8 Oxidized ferredoxin + 2 Ammonia + Hydrogen (R05185, EC 1.18.6.1). Catalysed by nitrogenase molybdenum-iron protein alpha chain: AXE86_01940; nitrogenase iron protein NifH: AXE86_01945.
  D-Glucose 1-phosphate <=> UDP-glucose. UTP + D-Glucose 1-phosphate <=> Diphosphate + UDP-glucose (R00289, EC 2.7.7.9). Catalysed by UTP--glucose-1-phosphate uridylyltransferase: AXE86_11665.
  D-Fructose 1-phosphate <=> Glycerone phosphate. D-Fructose 1-phosphate <=> Glycerone phosphate + D-Glyceraldehyde (R02568, EC 4.1.2.13). Catalysed by fructose-bisphosphate aldolase, class I: AXE86_06640, AXE86_06775; fructose-bisphosphate aldolase, class II: AXE86_11430.
  alpha-D-Glucose <=> beta-D-Glucose (R01602, EC 5.1.3.3). Catalysed by aldose 1-epimerase: AXE86_06795.
  beta-D-Glucose <=> beta-D-Glucose 6-phosphate. ATP + beta-D-Glucose <=> ADP + beta-D-Glucose 6-phosphate (R01600, EC 2.7.1.1). Catalysed by hexokinase: AXE86_03560, AXE86_09025.
  alpha-D-Glucose <=> alpha-D-Glucose 6-phosphate. ATP + alpha-D-Glucose <=> ADP + alpha-D-Glucose 6-phosphate (R01786, EC 2.7.1.1). Catalysed by hexokinase: AXE86_03560, AXE86_09025.
  Benzoyl phosphate <=> Benzoate. Benzoyl phosphate + H2O <=> Benzoate + Orthophosphate (R01421, EC 3.6.1.7). Catalysed by acylphosphatase: AXE86_10275.
  Pyridoxine <=> Pyridoxal. Pyridoxine + NADP+ <=> Pyridoxal + NADPH + H+ (R01708, EC 1.1.1.65). Catalysed by pyridoxine 4-dehydrogenase: AXE86_00670.
  L-Homoserine <=> O-Phospho-L-homoserine. ATP + L-Homoserine <=> ADP + O-Phospho-L-homoserine (R01771, EC 2.7.1.39). Catalysed by homoserine kinase: AXE86_11500.
  O-Phospho-L-homoserine <=> L-Threonine. O-Phospho-L-homoserine + H2O <=> L-Threonine + Orthophosphate (R01466, EC 4.2.3.1). Catalysed by threonine synthase: AXE86_02815, AXE86_06330.
  L-Homoserine <=> L-Aspartate 4-semialdehyde. L-Homoserine + NAD+ <=> L-Aspartate 4-semialdehyde + NADH + H+ (R01773, EC 1.1.1.3). Catalysed by homoserine dehydrogenase: AXE86_11505.
  L-Homoserine <=> L-Aspartate 4-semialdehyde. L-Homoserine + NADP+ <=> L-Aspartate 4-semialdehyde + NADPH + H+ (R01775, EC 1.1.1.3). Catalysed by homoserine dehydrogenase: AXE86_11505.
  L-Homoserine <=> O-Succinyl-L-homoserine. Succinyl-CoA + L-Homoserine <=> CoA + O-Succinyl-L-homoserine (R01777, EC 2.3.1.46). Catalysed by homoserine O-succinyltransferase/O-acetyltransferase: AXE86_03475.
  Pectate <=> 4-(4-Deoxy-alpha-D-gluc-4-enuronosyl)-D-galacturonate. Pectate <=> 4-(4-Deoxy-alpha-D-gluc-4-enuronosyl)-D-galacturonate + Pectate (R02361, EC 4.2.2.2). Catalysed by pectate lyase: AXE86_04875.
  L-Rhamnulose <=> L-Rhamnulose 1-phosphate. ATP + L-Rhamnulose <=> ADP + L-Rhamnulose 1-phosphate (R03014, EC 2.7.1.5). Catalysed by rhamnulokinase: AXE86_04980.
  (S)-Lactate <=> Pyruvate. (S)-Lactate + NAD+ <=> Pyruvate + NADH + H+ (R00703, EC 1.1.1.27). Catalysed by L-lactate dehydrogenase: AXE86_04780.
  N-Succinyl-LL-2,6-diaminoheptanedioate <=> LL-2,6-Diaminoheptanedioate. N-Succinyl-LL-2,6-diaminoheptanedioate + H2O <=> Succinate + LL-2,6-Diaminoheptanedioate (R02734, EC 3.5.1.18). Catalysed by succinyl-diaminopimelate desuccinylase: AXE86_06760.
  LL-2,6-Diaminoheptanedioate <=> meso-2,6-Diaminoheptanedioate (R02735, EC 5.1.1.7). Catalysed by diaminopimelate epimerase: AXE86_03170.
  meso-2,6-Diaminoheptanedioate <=> L-Lysine. meso-2,6-Diaminoheptanedioate <=> L-Lysine + CO2 (R00451, EC 4.1.1.20). Catalysed by diaminopimelate decarboxylase: AXE86_07410.
  L-Fucose <=> L-Fuculose (R03163, EC 5.3.1.25, 5.3.1.3). Catalysed by L-fucose/D-arabinose isomerase: fucI (AXE86_04975).
  L-Fuculose 1-phosphate <=> (S)-Lactaldehyde + Glycerone phosphate. L-Fuculose 1-phosphate <=> Glycerone phosphate + (S)-Lactaldehyde (R02262, EC 4.1.2.17). Catalysed by L-fuculose-phosphate aldolase: AXE86_04990.
  D-Fructose <=> D-Fructose 1-phosphate. Protein N(pi)-phospho-L-histidine + D-Fructose <=> Protein histidine + D-Fructose 1-phosphate (R03232, EC 2.7.1.202). Catalysed by fructose PTS system EIIB component: AXE86_05850; fructose PTS system EIIBC or EIIC component: AXE86_05845, AXE86_07510.
  D-Allose 6-phosphate <=> D-Allulose 6-phosphate (R09030, EC 5.3.1.6). Catalysed by ribose 5-phosphate isomerase B: AXE86_02115, AXE86_02695.
  2-Aminoethylphosphonate <=> Phosphonoacetaldehyde. 2-Aminoethylphosphonate + Pyruvate <=> Phosphonoacetaldehyde + L-Alanine (R04152, EC 2.6.1.37). Catalysed by 2-aminoethylphosphonate-pyruvate transaminase: AXE86_05265.
  O-Phospho-L-serine <=> 3-Phosphonooxypyruvate. O-Phospho-L-serine + 2-Oxoglutarate <=> 3-Phosphonooxypyruvate + L-Glutamate (R04173, EC 2.6.1.52). Catalysed by phosphoserine aminotransferase: AXE86_04655.
  2,3,4,5-Tetrahydrodipicolinate <=> (2S,4S)-4-Hydroxy-2,3,4,5-tetrahydrodipicolinate. 2,3,4,5-Tetrahydrodipicolinate + NAD+ + H2O <=> (2S,4S)-4-Hydroxy-2,3,4,5-tetrahydrodipicolinate + NADH + H+ (R04198, EC 1.17.1.8). Catalysed by 4-hydroxy-tetrahydrodipicolinate reductase: AXE86_02800.
  2,3,4,5-Tetrahydrodipicolinate <=> (2S,4S)-4-Hydroxy-2,3,4,5-tetrahydrodipicolinate. 2,3,4,5-Tetrahydrodipicolinate + NADP+ + H2O <=> (2S,4S)-4-Hydroxy-2,3,4,5-tetrahydrodipicolinate + NADPH + H+ (R04199, EC 1.17.1.8). Catalysed by 4-hydroxy-tetrahydrodipicolinate reductase: AXE86_02800.
  N-Succinyl-LL-2,6-diaminoheptanedioate <=> N-Succinyl-2-L-amino-6-oxoheptanedioate. N-Succinyl-LL-2,6-diaminoheptanedioate + 2-Oxoglutarate <=> N-Succinyl-2-L-amino-6-oxoheptanedioate + L-Glutamate (R04475, EC 2.6.1.17). Catalysed by acetylornithine/N-succinyldiaminopimelate aminotransferase: AXE86_11480.
  2,4-Diamino-6-nitrotoluene <=> 2,4-Diamino-6-hydroxylaminotoluene (R08034, EC 1.12.99.6). Catalysed by hydrogenase large subunit: AXE86_05365; hydrogenase small subunit: AXE86_05370.
  scyllo-Inositol <=> 2,4,6/3,5-Pentahydroxycyclohexanone. scyllo-Inositol + NADP+ <=> 2,4,6/3,5-Pentahydroxycyclohexanone + NADPH + H+ (R09954, EC 1.1.1.-). Catalysed by scyllo-inositol 2-dehydrogenase (NADP+): AXE86_02140.

## Other genes on the map
  AXE86_05820: 5-keto-4-deoxyuronate isomerase [K01815; EC 5.3.1.17]
  AXE86_04985: fucose isomerase [K02431; EC 5.1.3.29]

## Modules complete in this genome
  Dissimilatory nitrate reduction, nitrate => ammonia (M00530)
